One subsystem of Reduced_model_CF_ZeLa_P8_Bio146 (LewisLabUCSD/iCHO3K), a genome-scale metabolic model of an organism or community that the file does not name: 5 reactions and 5 genes.

1. GlcN-acylPI mannosyltransferase, endoplasmic reticulum
   dolichyl phosphate d-mannose + glucosaminyl-acylphosphatidylinositol → H+ + dolichyl phosphate(2-) + mannosyl-glucosaminyl-acylphosphatidylinositiol (h2)  (endoplasmic reticulum)
   Genes: Pigm and Pigx

2. H2 mannosyltransferase, endoplasmic reticulum
   dolichyl phosphate d-mannose + mannosyl-glucosaminyl-acylphosphatidylinositiol (h2) → H+ + dolichyl phosphate(2-) + dimannosyl-glucosaminyl-acylphosphatidylinositol (h3)  (endoplasmic reticulum)
   Genes: Pigv

3. H3 mannosyltransferase, endoplasmic reticulum
   dolichyl phosphate d-mannose + dimannosyl-glucosaminyl-acylphosphatidylinositol (h3) → H+ + dolichyl phosphate(2-) + trimannosyl-glucosaminyl-acylphosphatidylinositol (h4)  (endoplasmic reticulum)
   Genes: Pigb

4. H5 mannosyltransferase, endoplasmic reticulum
   dolichyl phosphate d-mannose + phosphoethanolaminyl-mannosyl-glucosylaminyl-acylphosphatidylinositol (h5) → H+ + dolichyl phosphate(2-) + (mannosyl),(phosphoethanolaminyl)-mannosyl-glucosylaminyl-acylphosphatidylinositol (b)  (endoplasmic reticulum)
   Genes: Pigv

5. B mannosyltransferase, endoplasmic reticulum
   dolichyl phosphate d-mannose + (mannosyl),(phosphoethanolaminyl)-mannosyl-glucosylaminyl-acylphosphatidylinositol (b) → H+ + dolichyl phosphate(2-) + (dimannosyl),(phosphoethanolaminyl)-mannosyl-glucosylaminyl-acylphosphatidylinositol (h6)  (endoplasmic reticulum)
   Genes: Pigb or Alg3

Genes: Pigb, Alg3, Pigm, Pigx, Pigv

Subsystem: GLYCOSYLPHOSPHATIDYLINOSITOL-ANCHOR BIOSYNTHESIS